Pseudomonas_putida_KT2440_SEED_model (yw595/SEED): Benzoate degradation
Organism: Pseudomonas putida KT2440
14 reactions and 23 genes.
The model file names no subsystems; reactions are grouped by the subsystem or pathway that their identifiers have in BiGG, VMH, KEGG or MetaCyc, so a group may be only a fragment of its pathway.

- H+ + 4-Carboxymuconolactone → CO2 + 3-oxoadipate-enol-lactone in the cytosol. 4-Carboxymuconolactone carboxy-lyase (EC 4.1.1.44), encoded by peg.1370.
- H2O + 3-oxoadipate-enol-lactone → H+ + 3-Oxoadipate in the cytosol. 4-Carboxymethylbut-3-en-4-olide enol-lactonohydrolase (EC 3.1.1.24), encoded by peg.1369.
- Succinyl-CoA + 3-Oxoadipate ⇌ Succinate + 3-Oxoadipyl-CoA in the cytosol. Succinyl-CoA:3-oxoadipate CoA-transferase (EC 2.8.3.6), encoded by peg.3911 and peg.3912.
- NADPH + O2 + H+ + 4-Hydroxybenzoate → H2O + NADP + Protocatechuate in the cytosol. 4-hydroxybenzoate,NADH:oxygen oxidoreductase (3-hydroxylating) (EC 1.14.13.2), encoded by peg.3504.
- O2 + Protocatechuate → 2 H+ + 3-Carboxy-cis,cis-muconate in the cytosol. Protocatechuate:oxygen 3,4-oxidoreductase (decyclizing) (EC 1.13.11.3), encoded by peg.4594 and peg.4595.
- 4-Carboxymuconolactone ⇌ H+ + 3-Carboxy-cis,cis-muconate in the cytosol. 2-Carboxy-2,5-dihydro-5-oxofuran-2-acetate lyase (decyclizing) (EC 5.5.1.2), encoded by peg.1368.
- NADH + O2 + H+ + Benzoate → NAD + cis-1,2-dihydroxybenzoate in the cytosol. benzoate 1,2-dioxygenase (EC 1.14.12.10), encoded by (peg.3135 and peg.3136 and peg.3137) or (pWW0_102 and pWW0_101 and pWW0_100).
- NAD + cis-1,2-dihydroxybenzoate → NADH + CO2 + Catechol in the cytosol. cis-1,2-dihydroxycyclohexa-3,5-diene-1-carboxylate:NAD+ (EC 1.3.1.25), encoded by (peg.3138) or (pWW0_099).
- O2 + Catechol → 2 H+ + cis,cis-Muconate in the cytosol. Catechol:oxygen 1,2-oxidoreductase(decyclizing) (EC 1.13.11.1), encoded by (peg.3140) or (peg.3676).
- O2 + Catechol → H+ + 2-Hydroxymuconic semialdehyde in the cytosol. Catechol:oxygen 2,3-oxidoreductase(decyclizing) (EC 1.13.11.2), encoded by pWW0_097.
- H2O + NAD + 2-Hydroxymuconic semialdehyde ⇌ NADH + 2 H+ + 2-Hydroxymuconate in the cytosol. 2-Hydroxymuconate semialdehyde:NAD+ 6-oxidoreductase (EC 1.2.1.32), encoded by pWW0_096.
- 2-Hydroxymuconate ⇌ 4-Oxalocrotonate in the cytosol. 4-oxalocrotonate tautomerase (EC 5.3.2.-), encoded by pWW0_090.
- H+ + 4-Oxalocrotonate → CO2 + Oxopent-4-enoate in the cytosol. 4-Oxalocrotonate carboxy-lyase (EC 4.1.1.77), encoded by pWW0_091.
- H2O + 2-Hydroxymuconic semialdehyde → Formate + H+ + Oxopent-4-enoate in the cytosol. 2-hydroxymuconic semi-aldehyde (EC 3.7.1.9), encoded by pWW0_095.

Genes: peg.3911, peg.3912, peg.1370, peg.3504, peg.3135, peg.3136, peg.3137, pWW0_102, pWW0_101, pWW0_100, peg.3138, pWW0_099, peg.3140, peg.3676, peg.1368, peg.1369, peg.4594, peg.4595, pWW0_091, pWW0_090, pWW0_097, pWW0_096, pWW0_095